XR_BR (itsamit/BovineGut): Citrate cycle (TCA cycle)
Organism: an organism or community that the file does not name
17 reactions and 10 genes.
The model file names no subsystems; reactions are grouped by the subsystem or pathway that their identifiers have in BiGG, VMH, KEGG or MetaCyc, so a group may be only a fragment of its pathway.

reaction | equation | compartment | EC | gene rule | PMID
rxn00285_c0br: Succinate:CoA ligase (ADP-forming) | ATP + CoA + Succinate ⇌ Succinyl-CoA + ADP + Phosphate | c0br | 6.2.1.5 | (fig|6666666.1104739.peg.289) and (fig|6666666.1104739.peg.290) | -
rxn01387_c0br: Isocitrate:NADP+ oxidoreductase (decarboxylating) | NADP + Isocitrate ⇌ NADPH + H+ + Oxalosuccinate | c0br | 1.1.1.42 | fig|6666666.1104739.peg.257 | -
rxn00199_c0br: oxalosuccinate carboxy lyase 2 oxoglutarate forming | Oxalosuccinate + H+ → CO2 + 2-Oxoglutarate | c0br | 1.1.1.42, 4.1.1.- | fig|6666666.1104739.peg.257 | -
rxn14048_c0br: 2-oxoglutarate:ferredoxin oxidoreductase (decarboxylating) | CoA + 2-Oxoglutarate + 2 Oxidizedferredoxin → CO2 + H+ + Succinyl-CoA + 2 Reducedferredoxin | c0br | 1.2.7.3 | - | -
rxn01388_c0br: isocitrate hydro lyase cis aconitate forming | Isocitrate ⇌ cis-Aconitate + H2O | c0br | 4.2.1.3 | (fig|6666666.1104739.peg.520) and (fig|6666666.1104739.peg.520) | -
rxn00974_c0br: citrate hydro lyase cis aconitate forming | Citrate ⇌ H2O + cis-Aconitate | c0br | 4.2.1.3, 4.2.1.4 | (fig|6666666.1104739.peg.520) and (fig|6666666.1104739.peg.520) | -
rxn00250_c0br: Pyruvate:carbon-dioxide ligase (ADP-forming) | ATP + Pyruvate + H2CO3 ⇌ ADP + Phosphate + Oxaloacetate + H+ | c0br | 6.4.1.1 | - | -
rxn00256_c0br: acetyl CoA oxaloacetate C acetyltransferase thioester hydrolysing | H2O + Acetyl-CoA + Oxaloacetate → CoA + H+ + Citrate | c0br | 2.3.3.1, 2.3.3.16, 2.3.3.3 | fig|6666666.1104739.peg.685 or fig|6666666.1104739.peg.1033 | -
rxn00248_c0br: (S)-malate:NAD+ oxidoreductase | NAD + L-Malate ⇌ NADH + Oxaloacetate + H+ | c0br | 1.1.1.299, 1.1.1.37 | - | -
rxn06109_c0br: Succinate:ubiquinone oxidoreductase | Q + Succinate ⇌ QH2 + Fumarate | c0br | 1.3.5.1 | - | -
rxn00799_c0br: (S)-malate hydro-lyase (fumarate-forming) | L-Malate ⇌ H2O + Fumarate | c0br | 4.2.1.2 | - | -
rxn00248_c0pr: (S)-malate:NAD+ oxidoreductase | L-Malate + NAD ⇌ NADH + Oxaloacetate + H+ | c0pr | 1.1.1.299, 1.1.1.37 | fig|6666666.670881.peg.2269 or fig|6666666.670881.peg.2269 | -
rxn00256_c0pr: acetyl CoA oxaloacetate C acetyltransferase thioester hydrolysing | H2O + Acetyl-CoA + Oxaloacetate → Citrate + CoA + H+ | c0pr | 2.3.3.1, 2.3.3.16, 2.3.3.3 | fig|6666666.670881.peg.756 | -
rxn00799_c0pr: S malate hydro lyase fumarate forming | L-Malate ⇌ H2O + Fumarate | c0pr | 4.2.1.2 | fig|6666666.670881.peg.117 | -
rxn00285_c0pr: Succinate:CoA ligase (ADP-forming) | ATP + CoA + Succinate ⇌ ADP + Phosphate + Succinyl-CoA | c0pr | 6.2.1.5 | - | -
rxn00199_c0pr: oxalosuccinate carboxy-lyase (2-oxoglutarate-forming) | Oxalosuccinate + H+ → CO2 + 2-Oxoglutarate | c0pr | 1.1.1.42, 4.1.1.- | - | -
rxn14048_c0pr: 2-oxoglutarate:ferredoxin oxidoreductase (decarboxylating) | CoA + 2-Oxoglutarate + 2 Oxidizedferredoxin → 2 Reducedferredoxin + Succinyl-CoA + H+ + CO2 | c0pr | 1.2.7.3 | fig|6666666.618173.peg.1215 | -

Genes: fig|6666666.1104739.peg.257, fig|6666666.1104739.peg.289, fig|6666666.1104739.peg.290, fig|6666666.1104739.peg.520, fig|6666666.1104739.peg.685, fig|6666666.1104739.peg.1033, fig|6666666.670881.peg.2269, fig|6666666.670881.peg.117, fig|6666666.670881.peg.756, fig|6666666.618173.peg.1215